Riboflavin metabolism in Lacticaseibacillus rhamnosus
Subsystem of Lactobacillus rhamnosus strain Lrh4 (Tjmoutinho/Lactobacillus), a genome-scale metabolic model of Lacticaseibacillus rhamnosus. It holds 3 reactions and 2 genes.
The model file names no subsystems; reactions are grouped by the subsystem or pathway that their identifiers have in BiGG, VMH, KEGG or MetaCyc, so a group may be only a fragment of its pathway.

1. ATP:riboflavin 5'-phosphotransferase, EC 2.7.1.26
   ATP + Riboflavin <-> ADP + FMN + H+  (cytosol)
   Genes: 47715_._155_._peg_._2398 and 47715_._155_._peg_._2398

2. ATP:FMN adenylyltransferase, EC 2.7.7.2
   ATP + FMN -> PPi + FAD  (cytosol)
   Genes: 47715_._155_._peg_._2398 and 47715_._155_._peg_._2398

3. 2,5-Diamino-6-hydroxy-4-(5-phosphoribosylamino)-pyrimidine 2-aminohydrolase, EC 3.5.4.26
   H2O + H+ + 2,5-Diamino-6-(5'-phosphoribosylamino)-4-pyrimidineone -> NH3 + 5-Amino-6--5-phosphoribosylaminouracil  (cytosol)
   Genes: 47715_._155_._peg_._2140